Respiration in Pediococcus pentosaceus ATCC 25745
Subsystem of AGORA2 Pediococcus pentosaceus ATCC 25745, a genome-scale metabolic model of Pediococcus pentosaceus ATCC 25745, version 2.01. It holds 3 reactions and 11 genes.
Reactions are grouped by the subsystem they have in other AGORA2 strains.

- ADP [cytoplasm] + 4 H+ [extracellular] + phosphate [cytoplasm] -> ATP [cytoplasm] + H2O [cytoplasm] + 3 H+ [cytoplasm]. ATP synthase (four protons for one ATP) (EC 3.6.3.14), encoded by 278197.10.peg.1154 and 278197.10.peg.1155 and 278197.10.peg.1156 and 278197.10.peg.1157 and 278197.10.peg.1158 and 278197.10.peg.1159 and 278197.10.peg.1160 and 278197.10.peg.1161.
- 2 Fe2+ + H+ + NAD+ <-> 2 Fe3+ + NADH in the cytoplasm. Fe2 NAD oxidoreductase, encoded by g.647.peg.464 or g.647.peg.1142.
- H+ + NADH + Riboflavin -> NAD+ + Reduced riboflavin in the cytoplasm. flavin reductase (NAD) (EC 1.5.1.36, 1.5.1.41), encoded by g.647.peg.1504.